Anaerostipes caccae DSM 14662 (cgj-tang/MAMBO_MCMC_run): Fructose and mannose metabolism
Organism: Anaerostipes caccae L1-92
4 reactions and 24 genes.
The model file names no subsystems; reactions are grouped by the subsystem or pathway that their identifiers have in BiGG, VMH, KEGG or MetaCyc, so a group may be only a fragment of its pathway.

- D-Fructose 1-phosphate <=> Dihydroxyacetone phosphate + D-Glyceraldehyde in the cytosol. D-Fructose 1-phosphate D-glyceraldehyde-3-phosphate-lyase (EC 4.1.2.13), encoded by (0000000.0.peg.1371 and 0000000.0.peg.2817) or 0000000.0.peg.1428 or 0000000.0.peg.1965 or 0000000.0.peg.2049 or (0000000.0.peg.2178 and 0000000.0.peg.750) or 0000000.0.peg.2440 or 0000000.0.peg.266 or 0000000.0.peg.2721 or 0000000.0.peg.3148 or 0000000.0.peg.3174 or (0000000.0.peg.59 and 0000000.0.peg.636) or 0000000.0.peg.644 or 0000000.0.peg.872 or 0000000.0.peg.926.
- H2O + mannotriose (beta-1,4) <=> D-Galactose + Melibiose in the cytosol. Alpha-galactosidase (EC 3.2.1.22), encoded by 0000000.0.peg.1879.
- NAD+ + D-glucitol => D-Fructose + H+ + NADH in the cytosol. D-sorbitol dehydrogenase (D-fructose producing) (EC 1.1.1.14), encoded by 0000000.0.peg.1426 or 0000000.0.peg.2456.
- NADPH + L-Sorbose 1-phosphate <=> NADP+ + D-Sorbitol 6-phosphate in the cytosol. L-sorbose 1-phosphate reductase (EC 1.1.1.-), encoded by 0000000.0.peg.2926 or 0000000.0.peg.3427 or (0000000.0.peg.908 and 0000000.0.peg.912).

Genes: 0000000.0.peg.1371, 0000000.0.peg.2817, 0000000.0.peg.1428, 0000000.0.peg.1965, 0000000.0.peg.2049, 0000000.0.peg.2178, 0000000.0.peg.750, 0000000.0.peg.2440, 0000000.0.peg.266, 0000000.0.peg.2721, 0000000.0.peg.3148, 0000000.0.peg.3174, 0000000.0.peg.59, 0000000.0.peg.636, 0000000.0.peg.644, 0000000.0.peg.872, 0000000.0.peg.926, 0000000.0.peg.1879, 0000000.0.peg.1426, 0000000.0.peg.2456, 0000000.0.peg.2926, 0000000.0.peg.3427, 0000000.0.peg.908, 0000000.0.peg.912